Exchange and demand reactions in Arthrobacter sp. Leaf145
Subsystem of Arthrobacter_sp__Leaf145_SEED_model (roschlec/phdproject), a genome-scale metabolic model of Arthrobacter sp. Leaf145. It holds 113 reactions.

Boundary reactions, extracellular_0, both ways: H+; Nitrite; L-methionine R-oxide; Pb; Glycine; ARSENOBETAINE; L-alanylglycine; ala-L-Thr-L; PPi; ala-L-glu-L; Salicin; Cd2+; LACT; GLUM; D-Fructose; Glycerol-3-phosphate; H2O; L-Glutamate; Na+; Cu2+; L-Leucine; D-Mannitol; Cys-Gly; NH3; L-Arginine; Ornithine; Ni2+; hexanesulfonate; Maltose; Glycerol; Gly-Met; Phosphate; L-Methionine; Zn2+; fe3; L-Histidine; ala-L-asp-L; D-Glucose; Sucrose; ethanesulfonate; Dulcose; Taurine; Gly-Phe; D-Serine; L-Serine; D-Methionine; N-Acetyl-D-glucosamine; Gly-Cys; Ursin; XAN; Gly-Gln; Allantoin; L-Arabinose; Amylotriose; Citrate; Sorbitol; D-Alanine; Cytosine; Mg; K+; D-Mannose; Thiamin; Thyminose; Arsenate; Isethionate; butanesulfonate; BET; L-Tryptophan; Gly-Tyr; L-Proline; Mn2+; Co2+; L-Methionine S-oxide; Hg2+; Ala-Leu; Nitrate; L-Cysteate; gly-asp-L; Fe(III)dicitrate; MOPS; TRHL; D-Ribose; HYXN; Sulfoacetate; gly-pro-L; Sulfate; Maltohexaose; Gly-Leu; L-Tyrosine; L-Isoleucine; BIOT; O2; gly-glu-L; methanesulfonate; Ala-Gln; Uracil; Arsenite; L-Glutamine; met-L-ala-L; L-Valine; gly-asn-L; Ala-His; L-Phenylalanine; L-Lysine; L-Inositol; CO2; ocdca; Myristic acid; Ca2+; Cl-; Spermidine.
Boundary reactions, cytosol_0, both ways: glycogen(n-1); Biomass.